Skeletal Muscle ['T1(81446)'] (ACabbia/tissueModels-distance): Fatty acid activation
Organism: an organism or community that the file does not name
28 reactions and 8 genes.
The model file names no subsystems; reactions are grouped by the subsystem or pathway that their identifiers have in BiGG, VMH, KEGG or MetaCyc, so a group may be only a fragment of its pathway.

1. fatty-acid--CoA ligase (FACOAL150)
   ATP(4-) + coenzyme A(4-) + pentadecanoic acid <-> AMP(2-) + diphosphate(3-) + pentadecanoyl Coenzyme A  (cytoplasm)
   Genes: HGNC:3571 or HGNC:3569 or HGNC:3570 or HGNC:3570 or HGNC:16496 or HGNC:16496

2. fatty-acid--CoA ligase (FACOAL170)
   ATP(4-) + coenzyme A(4-) + margarate <-> AMP(2-) + heptadecanoyl coa + diphosphate(3-)  (cytoplasm)
   Genes: HGNC:3571 or HGNC:3569 or HGNC:3570 or HGNC:3570 or HGNC:16496 or HGNC:16496

3. fatty-acid--CoA ligase (FACOAL1812)
   ATP(4-) + coenzyme A(4-) + trans-vaccenate <-> AMP(2-) + (11E)-octadecenoyl-CoA(4-) + diphosphate(3-)  (cytoplasm)
   Genes: HGNC:3569

4. fatty-acid--CoA ligase (FACOAL1813)
   ATP(4-) + coenzyme A(4-) + elaidate <-> AMP(2-) + trans-2-octadecenoyl-CoA + diphosphate(3-)  (cytoplasm)
   Genes: HGNC:3569

5. fatty-acid--CoA ligase (FACOAL1821), EC 6.2.1.3
   ATP(4-) + coenzyme A(4-) + linoleate <-> AMP(2-) + linoleoyl-CoA + diphosphate(3-)  (cytoplasm)
   Genes: HGNC:24174 or HGNC:3569 or HGNC:3570 or HGNC:3571

6. fatty-acid--CoA ligase (FACOAL1822)
   ATP(4-) + coenzyme A(4-) + linoelaidic acid (all trans C18:2) <-> AMP(2-) + linoelaidyl coenzyme A + diphosphate(3-)  (cytoplasm)
   Genes: HGNC:3569

7. fatty-acid--CoA ligase (FACOAL1831)
   ATP(4-) + coenzyme A(4-) + gamma-linolenate <-> AMP(2-) + gamma-linolenoyl-CoA(4-) + diphosphate(3-)  (cytoplasm)
   Genes: HGNC:16496 or HGNC:16526 or HGNC:24174 or HGNC:3569 or HGNC:3570 or HGNC:3571

8. fatty-acid--CoA ligase (FACOAL1832), EC 6.2.1.3
   ATP(4-) + coenzyme A(4-) + alpha-linolenate <-> AMP(2-) + alpha-linolenoyl-CoA + diphosphate(3-)  (cytoplasm)
   Genes: HGNC:3569

9. fatty-acid--CoA ligase (FACOAL184)
   ATP(4-) + coenzyme A(4-) + all-cis-octadeca-6,9,12,15-tetraenoic acid <-> AMP(2-) + diphosphate(3-) + (6Z,9Z,12Z,15Z)-octadecatetraenoyl-CoA(4-)  (cytoplasm)
   Genes: HGNC:3569

10. fatty-acid--CoA ligase (FACOAL203)
   ATP(4-) + coenzyme A(4-) + all-cis-icosa-8,11,14-trienoate <-> AMP(2-) + all-cis-icosa-8,11,14-trienoyl-CoA + diphosphate(3-)  (cytoplasm)
   Genes: HGNC:3569

11. fatty-acid--CoA ligase (FACOAL2042)
   ATP(4-) + coenzyme A(4-) + icosatetraenoic acid <-> AMP(2-) + (8Z,11Z,14Z,17Z)-icosatetraenoyl-CoA(4-) + diphosphate(3-)  (cytoplasm)
   Genes: HGNC:3569

12. fatty-acid--CoA ligase (FACOAL205)
   ATP(4-) + coenzyme A(4-) + all-cis-5,8,11,14,17-icosapentaenoate <-> AMP(2-) + diphosphate(3-) + (5Z,8Z,11Z,14Z,17Z)-icosapentaenoyl-CoA(4-)  (cytoplasm)
   Genes: HGNC:3569 or HGNC:16496

13. fatty-acid--CoA ligase (FACOAL206), EC 6.2.1.24
   ATP(4-) + coenzyme A(4-) + phytanate <-> AMP(2-) + phytanoyl-CoA(4-) + diphosphate(3-)  (cytoplasm)
   Genes: HGNC:10996

14. fatty-acid--CoA ligase (FACOAL224)
   all-cis-docosa-7,10,13,16-tetraenoic acid + ATP(4-) + coenzyme A(4-) <-> (7Z,10Z,13Z,16Z)-docosatetraenoyl-CoA(4-) + AMP(2-) + diphosphate(3-)  (cytoplasm)
   Genes: HGNC:3569

15. fatty-acid--CoA ligase (FACOAL2251)
   ATP(4-) + coenzyme A(4-) + (4Z,7Z,10Z,13Z,16Z)-docosa-4,7,10,13,16-pentaenoic acid <-> AMP(2-) + docosa-4,7,10,13,16-pentaenoyl coenzyme A + diphosphate(3-)  (cytoplasm)
   Genes: HGNC:3569

16. fatty-acid--CoA ligase (FACOAL2252)
   ATP(4-) + (7Z,10Z,13Z,16Z,19Z)-docosapentaenoic acid + coenzyme A(4-) <-> AMP(2-) + (7Z,10Z,13Z,16Z,19Z)-docosapentaenoyl-CoA(4-) + diphosphate(3-)  (cytoplasm)
   Genes: HGNC:3569

17. fatty-acid--CoA ligase (FACOAL244_1)
   ATP(4-) + coenzyme A(4-) + tetracosatetraenoic acid n-6 <-> AMP(2-) + diphosphate(3-) + tetracosatetraenoyl coenzyme A  (cytoplasm)
   Genes: HGNC:3569

18. fatty-acid--CoA ligase (FACOAL245_1)
   ATP(4-) + coenzyme A(4-) + tetracosapentaenoic acid, n-6 <-> AMP(2-) + diphosphate(3-) + (6Z,9Z,12Z,15Z,18Z)-tetracosapentaenoyl-CoA(4-)  (cytoplasm)
   Genes: HGNC:3569 or HGNC:16496

19. fatty-acid--CoA ligase (FACOAL245_2)
   ATP(4-) + coenzyme A(4-) + (6Z,9Z,12Z,15Z,18Z)-tetracosapentaenoate <-> AMP(2-) + diphosphate(3-) + (6Z,9Z,12Z,15Z,18Z)-tetracosapentaenoyl-CoA  (cytoplasm)
   Genes: HGNC:3569

20. fatty-acid--CoA ligase (FACOAL246_1)
   ATP(4-) + coenzyme A(4-) + (6Z,9Z,12Z,15Z,18Z,21Z)-tetracosahexaenoate <-> AMP(2-) + diphosphate(3-) + (6Z,9Z,12Z,15Z,18Z,21Z)-tetracosahexaenoyl-CoA(4-)  (cytoplasm)
   Genes: HGNC:3569 or HGNC:16496

21. fatty-acid--CoA ligase (n-C26:0) (FACOAL260)
   ATP(4-) + coenzyme A(4-) + cerotate <-> AMP(2-) + hexacosanoyl-CoA(4-) + diphosphate(3-)  (cytoplasm)
   Genes: HGNC:3569

22. fatty-acid--CoA ligase (hexadecenoate) (FACOAL161)
   ATP(4-) + coenzyme A(4-) + palmitoleate -> AMP(2-) + (E)-hexadec-2-enoyl-CoA(4-) + diphosphate(3-)  (cytoplasm)
   Genes: HGNC:24174 or HGNC:3569

23. fatty-acid--CoA ligase (FACOAL191)
   ATP(4-) + coenzyme A(4-) + pristanic acid -> AMP(2-) + diphosphate(3-) + pristanoyl-CoA  (cytoplasm)
   Genes: HGNC:10996

24. fatty-acid--CoA ligase (arachidate, n-C20:0) (FACOAL200)
   arachidate + ATP(4-) + coenzyme A(4-) -> AMP(2-) + icosanoyl-CoA + diphosphate(3-)  (cytoplasm)
   Genes: HGNC:3569

25. fatty-acid--CoA ligase (FACOAL204), EC 6.2.1.15
   arachidonate + ATP(4-) + coenzyme A(4-) -> AMP(2-) + arachidonoyl-CoA(4-) + diphosphate(3-)  (cytoplasm)
   Genes: HGNC:3570 or HGNC:3570 or HGNC:3569 or HGNC:3571 or HGNC:3571 or HGNC:16496 or HGNC:16496

26. fatty-acid--CoA ligase (FACOAL240)
   ATP(4-) + coenzyme A(4-) + lignocerate -> AMP(2-) + diphosphate(3-) + tetracosanoyl-CoA(4-)  (cytoplasm)
   Genes: HGNC:3569

27. fatty-acid--CoA ligase (FACOAL241)
   ATP(4-) + coenzyme A(4-) + (15Z)-tetracosenoate -> AMP(2-) + (15Z)-tetracosenoyl-CoA(4-) + diphosphate(3-)  (cytoplasm)
   Genes: HGNC:3569

28. fatty-acid--CoA ligase (butanoate, n-C4:0), mitochondrial (FACOAL40im), EC 6.2.1.2
   ATP(4-) + butyrate + coenzyme A(4-) -> AMP(2-) + butyryl-CoA(4-) + diphosphate(3-)  (mitochondrion)
   Genes: HGNC:18049